One subsystem of C_perfringens_C36 (behzadk/ParaGEM), a genome-scale metabolic model of an organism or community that the file does not name: 6 reactions and 4 genes.
The model file names no subsystems; reactions are grouped by the subsystem or pathway that their identifiers have in BiGG, VMH, KEGG or MetaCyc, so a group may be only a fragment of its pathway.

1. 6-phospho-beta-galactosidase
   H2O + Lactose-6-phosphate -> D-Glucose + D-Galactose 6-phosphate  (cytosol)
   Genes: DSM11782_00919

2. Galactose-6-phosphate isomerase
   D-Galactose 6-phosphate <-> D-Tagatose 6-phosphate  (cytosol)

3. Galactose 1 phosphate uridylyltransferase, EC 2.7.7.64
   Alpha-D-Galactose 1-phosphate + H+ + UTP <-> Diphosphate + UDPgalactose  (cytosol)
   Genes: DSM11782_02646

4. Raffinose galactohydrolase, EC 3.2.1.22
   H2O + Raffinose -> D-Galactose + Sucrose  (cytosol)
   Genes: DSM11782_00248

5. Beta-glucuronidase (tryptophanyl)
   H2O + Tryptophanyl-beta-D-glucuronide -> D-Glucuronate + H+ + L-Tryptophan  (cytosol)
   Genes: DSM11782_00185

6. Glucuronosyltransferase (tryptophanyl)
   L-Tryptophan + UDP-D-glucuronate <-> UDP + Tryptophanyl-beta-D-glucuronide  (cytosol)

Genes: DSM11782_00919, DSM11782_02646, DSM11782_00185, DSM11782_00248

Subsystem: Galactose metabolism